A KEGG organism pathway
Organism: Xylella fastidiosa 9a5c (Prokaryotes > Bacteria > other Gammaproteobacteria > Xylella)
The steps and any description are KEGG's general ones. This genome's genes are matched to them by orthology.

Reactions:
  [Dihydrolipoyllysine-residue succinyltransferase] S-glutaryldihydrolipoyllysine => Glutaryl-CoA. Glutaryl-CoA + Enzyme N6-(dihydrolipoyl)lysine <=> CoA + [Dihydrolipoyllysine-residue succinyltransferase] S-glutaryldihydrolipoyllysine (R02571, EC 2.3.1.61). Catalysed by 2-oxoglutarate dehydrogenase E2 component (dihydrolipoamide succinyltransferase): XF_1549.
  Enzyme N6-(dihydrolipoyl)lysine => Enzyme N6-(lipoyl)lysine. Enzyme N6-(dihydrolipoyl)lysine + NAD+ <=> Enzyme N6-(lipoyl)lysine + NADH + H+ (R07618, EC 1.8.1.4). Catalysed by dihydrolipoyl dehydrogenase: XF_0868, XF_1548.

The pathway described above: Lysine degradation - Xylella fastidiosa 9a5c
KEGG pathway xfa00310
Class: Metabolism > Amino acid metabolism
